Pathway: Methane metabolism - Buchnera aphidicola Tuc7 (Acyrthosiphon pisum)
KEGG pathway bau00680
Organism: Buchnera aphidicola Tuc7 (Acyrthosiphon pisum) (Prokaryotes > Bacteria > Enterobacteria > Buchnera)
Genes are placed on KEGG's reference pathway by orthology. The organism may not use every step.
Class: Metabolism > Energy metabolism

Formaldehyde assimilation, ribulose monophosphate pathway (module M00345, partly present):
Step 1: D-Ribulose 5-phosphate + Formaldehyde => D-arabino-Hex-3-ulose 6-phosphate. Reaction R05338. No gene is listed for this step.
Step 2: D-arabino-Hex-3-ulose 6-phosphate => D-Fructose 6-phosphate. Reaction R05339. No gene is listed for this step.
Step 3: D-Fructose 6-phosphate => D-Fructose 1,6-bisphosphate. ATP + D-Fructose 6-phosphate <=> ADP + D-Fructose 1,6-bisphosphate (R00756, EC 2.7.1.11). Catalysed by 6-phosphofructokinase 1: pfkA (BUAPTUC7_300).
Step 4: D-Fructose 1,6-bisphosphate <=> D-Glyceraldehyde 3-phosphate. D-Fructose 1,6-bisphosphate <=> Glycerone phosphate + D-Glyceraldehyde 3-phosphate (R01068, EC 4.1.2.13). Catalysed by fructose-bisphosphate aldolase, class II: fba (BUAPTUC7_445).

Further reactions:
- 2-Phospho-D-glycerate <=> Phosphoenolpyruvate. 2-Phospho-D-glycerate <=> Phosphoenolpyruvate + H2O (R00658, EC 4.2.1.11). Catalysed by enolase 1/2/3: eno (BUAPTUC7_411).
- Acetate <=> Acetyl phosphate. ATP + Acetate <=> ADP + Acetyl phosphate (R00315, EC 2.7.2.1). Catalysed by acetate kinase: ackA (BUAPTUC7_173).
- Acetyl phosphate <=> Acetyl-CoA. Acetyl-CoA + Orthophosphate <=> CoA + Acetyl phosphate (R00230, EC 2.3.1.8). Catalysed by phosphate acetyltransferase: pta (BUAPTUC7_174).
- 3-Phosphonooxypyruvate => O-Phospho-L-serine. O-Phospho-L-serine + 2-Oxoglutarate <=> 3-Phosphonooxypyruvate + L-Glutamate (R04173, EC 2.6.1.52). Catalysed by phosphoserine aminotransferase: serC (BUAPTUC7_306).
- 2-Phospho-D-glycerate <=> 3-Phospho-D-glycerate (R01518, EC 5.4.2.11). Catalysed by 2,3-bisphosphoglycerate-dependent phosphoglycerate mutase: gpmA (BUAPTUC7_299).
